L_lactis_310 (DriesClose/Validation-PaRMMoSaHN): adipate biosynthesis
Organism: an organism or community that the file does not name
4 reactions and 3 genes.

1. Succinate:CoA ligase (ADP-forming) (rxn00285_c0), EC 6.2.1.5
   ATP + CoA + Succinate <-> Phosphate + ADP + Succinyl-CoA  (cytosol)

2. Succinyl-CoA:acetyl-CoA C-acyltransferase (rxn00598_c0), EC 2.3.1.9, 2.3.1.16
   CoA + 3-Oxoadipyl-CoA -> Acetyl-CoA + Succinyl-CoA  (cytosol)
   Genes: MAHDIM_08525 or MAHDIM_10125

3. Itaconate:CoA ligase (ADP-forming) (rxn01731_c0), EC 6.2.1.5
   H+ + ATP + CoA + Itaconate <-> Phosphate + ADP + Itaconyl-CoA  (cytosol)

4. 3-Hydroxy-2-methylpropanoate:NAD+ oxidoreductase (rxn15510_c0), EC 1.1.1.31
   NAD + (2R)-3-hydroxy-2-methylpropanoate <-> H+ + NADH + (2S)-2-methyl-3-oxopropanoate  (cytosol)
   Genes: MAHDIM_12565

Genes: MAHDIM_08525, MAHDIM_10125, MAHDIM_12565